Pathway: Terpenoid backbone biosynthesis - Methanobacterium formicicum DSM1535
KEGG pathway mfi00900
Organism: Methanobacterium formicicum DSM1535 (Prokaryotes > Archaea > Methanobacteriota > Methanobacterium)
Derived from the reference map by orthology, which does not show that the pathway is active here.
Only part of this genome's gene assignments is listed here.
Class: Metabolism > Metabolism of terpenoids and polyketides

C5 isoprenoid biosynthesis, mevalonate pathway, archaea (module M00849, complete in this genome):
Step 1: Acetyl-CoA <=> Acetoacetyl-CoA. 2 Acetyl-CoA <=> CoA + Acetoacetyl-CoA (R00238, EC 2.3.1.9). Catalysed by acetyl-CoA C-acetyltransferase: DSM1535_2143.
Step 2: Acetoacetyl-CoA + Acetyl-CoA => (S)-3-Hydroxy-3-methylglutaryl-CoA. (S)-3-Hydroxy-3-methylglutaryl-CoA + CoA <=> Acetyl-CoA + H2O + Acetoacetyl-CoA (R01978, EC 2.3.3.10). Catalysed by hydroxymethylglutaryl-CoA synthase: DSM1535_2142.
Step 3: (S)-3-Hydroxy-3-methylglutaryl-CoA => (R)-Mevalonate. (R)-Mevalonate + CoA + 2 NADP+ <=> (S)-3-Hydroxy-3-methylglutaryl-CoA + 2 NADPH + 2 H+ (R02082, EC 1.1.1.34). Catalysed by hydroxymethylglutaryl-CoA reductase (NADPH): hmgA (DSM1535_0563).
Step 4: (R)-Mevalonate => (R)-5-Phosphomevalonate. ATP + (R)-Mevalonate <=> ADP + (R)-5-Phosphomevalonate (R02245, EC 2.7.1.36). Catalysed by mevalonate kinase: DSM1535_0290.
Step 5: (R)-5-Phosphomevalonate => trans-Anhydromevalonate 5-phosphate. (R)-5-Phosphomevalonate <=> trans-Anhydromevalonate 5-phosphate + H2O (R12894, EC 4.2.1.182). Catalysed by phosphomecalonate degydratase small subunit: DSM1535_1462; phosphomecalonate degydratase large subunit: DSM1535_1324.
Step 6: trans-Anhydromevalonate 5-phosphate => Isopentenyl phosphate. trans-Anhydromevalonate 5-phosphate <=> Isopentenyl phosphate + CO2 (R12895, EC 4.1.1.126). Catalysed by flavin prenyltransferase: DSM1535_1745; anhydromevalonate phosphate decarboxylase: DSM1535_1220.
Step 7: From the product of step 3: (R)-Mevalonate => (R)-Mevalonate 3-phosphate. Reaction R10779.
Step 8: (R)-Mevalonate 3-phosphate => (R)-Mevalonate 3,5-bisphosphate. Reaction R10780.
Step 9: (R)-Mevalonate 3,5-bisphosphate => Isopentenyl phosphate. Reaction R10781.
Step 10: Isopentenyl phosphate => Isopentenyl diphosphate. ATP + Isopentenyl phosphate <=> ADP + Isopentenyl diphosphate (R10093, EC 2.7.4.26). Catalysed by isopentenyl phosphate kinase: DSM1535_0289.
Step 11: Isopentenyl diphosphate <=> Dimethylallyl diphosphate (R01123, EC 5.3.3.2). Catalysed by isopentenyl-diphosphate Delta-isomerase: fni (DSM1535_0288).

C10-C20 isoprenoid biosynthesis, bacteria (module M00364, complete in this genome):
Step 1: Dimethylallyl diphosphate + Isopentenyl diphosphate => Geranyl diphosphate. Dimethylallyl diphosphate + Isopentenyl diphosphate <=> Diphosphate + Geranyl diphosphate (R01658, EC 2.5.1.1). Catalysed by geranylgeranyl diphosphate synthase, type I: idsA (DSM1535_0286).
Step 2: Geranyl diphosphate + Isopentenyl diphosphate => trans,trans-Farnesyl diphosphate. Geranyl diphosphate + Isopentenyl diphosphate <=> Diphosphate + trans,trans-Farnesyl diphosphate (R02003, EC 2.5.1.10). Catalysed by geranylgeranyl diphosphate synthase, type I: idsA.
Step 3: trans,trans-Farnesyl diphosphate + Isopentenyl diphosphate => Geranylgeranyl diphosphate. trans,trans-Farnesyl diphosphate + Isopentenyl diphosphate <=> Diphosphate + Geranylgeranyl diphosphate (R02061, EC 2.5.1.29). Catalysed by geranylgeranyl diphosphate synthase, type I: idsA.

Further reactions:
* Geranylgeranyl diphosphate => tritrans,heptacis-Undecaprenyl diphosphate. Geranylgeranyl diphosphate + 7 Isopentenyl diphosphate <=> 7 Diphosphate + tritrans,heptacis-Undecaprenyl diphosphate (R09730, EC 2.5.1.89). Catalysed by tritrans,polycis-undecaprenyl-diphosphate synthase [geranylgeranyl-diphosphate specific]: uppS (DSM1535_2322).

Modules complete in this genome:
* C10-C20 isoprenoid biosynthesis, bacteria (M00364)
* C10-C20 isoprenoid biosynthesis, archaea (M00365)
* C5 isoprenoid biosynthesis, mevalonate pathway, archaea (M00849)
